AGORA2 Escherichia coli H591: Glycerophospholipid metabolism (part 1 of 2)
Organism: Escherichia coli H591
203 reactions and 72 genes.

1. 2-Acyl-1-(1-alkenyl)-sn-glycero-3-phosphate hydrolase
   2-Acyl-1-(1-Alkenyl)-Sn-Glycero-3-Phosphate + H2O ⇌ 1-Alkenyl-2-acylglycerol + 2 H+ + phosphate  (cytosol)
   Genes: WP_001307855.1

2. CDPcholine:1-alkenyl-2-acylglycerol cholinephosphotransferase
   1-Alkenyl-2-acylglycerol + CDPcholine ⇌ Choline plasmalogen + CMP + H+  (cytosol)
   Genes: WP_001297350.1

3. 14-methyl-hexa-decanoyl-ACP[acyl-carrier-protein] transferase, EC 2.3.1.180
   14-methyl-hexa-decanoyl-ACP + CoA ⇌ acyl carrier protein + fa12coa,Anteiso-C17:0 CoA Anteisoheptadecanoyl-CoA  (cytosol)
   Genes: ECPG_RS17855

4. 2-methylbutanoyl-CoA[acyl-carrier-protein] transferase, EC 2.3.1.180
   2-methylbutanoyl-CoA(4-) + acyl carrier protein ⇌ 2-methylbutanoyl-ACP,2-methylbutyryl-ACP + CoA  (cytosol)
   Genes: ECPG_RS17855

5. 12-methyl-tetra-decanoyl-ACP[acyl-carrier-protein] transferase, EC 2.3.1.180
   12-methyl-tetra-decanoyl-ACP + CoA ⇌ acyl carrier protein + fa4coa,Anteiso-C15:0 CoA Anteisopentadecanoyl-CoA  (cytosol)
   Genes: ECPG_RS17855

6. 2-methylpropionyl-CoA[acyl-carrier-protein] transferase, EC 2.3.1.180
   acyl carrier protein + isobutyryl-CoA(4-) ⇌ 2-methylpropionyl-ACP,isobutyryl-ACP + CoA  (cytosol)
   Genes: ECPG_RS17855

7. 14-methyl-pentadecanoyl-ACP[acyl-carrier-protein] transferase, EC 2.3.1.180
   14-methyl-pentadecanoyl-ACP + CoA ⇌ acyl carrier protein + fa6coa,Iso-C16:0 CoA Isohexadecanoyl-CoA  (cytosol)
   Genes: ECPG_RS17855

8. 15-methyl-hexa-decanoyl-ACP[acyl-carrier-protein] transferase, EC 2.3.1.180
   15-methyl-hexa-decanoyl-ACP + CoA ⇌ acyl carrier protein + fa11coa, Iso-C17:0 CoA Isoheptadecanoyl-CoA  (cytosol)
   Genes: ECPG_RS17855

9. 13-methyl-tetra-decanoyl-ACP[acyl-carrier-protein] transferase, EC 2.3.1.180
   13-methyl-tetra-decanoyl-ACP + CoA ⇌ acyl carrier protein + fa3coa,Iso-C15:0 CoA Isopentadecanoyl-CoA  (cytosol)
   Genes: ECPG_RS17855

10. 12-methyl-tridecanoyl-ACP[acyl-carrier-protein] transferase, EC 2.3.1.180
   12-methyl-tridecanoyl-ACP + CoA ⇌ acyl carrier protein + fa1coa,Iso-C14:0 CoA Isotetradecanoyl-CoA  (cytosol)
   Genes: ECPG_RS17855

11. 3-methylbutanoyl-CoA[acyl-carrier-protein] transferase, EC 2.3.1.180
   acyl carrier protein + Isovaleryl-CoA ⇌ 3-methylbutanoyl-ACP,isovaleryl-ACP + CoA  (cytosol)
   Genes: ECPG_RS17855

12. hexadecanoyl-ACP[acyl-carrier-protein] transferase, EC 2.3.1.180
   CoA + Palmitoyl-ACP (n-C16:0ACP) ⇌ acyl carrier protein + Palmitoyl-CoA (n-C16:0CoA)  (cytosol)
   Genes: ECPG_RS17855

13. stearyl-ACP[acyl-carrier-protein] transferase, EC 2.3.1.180
   CoA + Octadecanoyl-ACP (n-C18:0ACP) ⇌ acyl carrier protein + Stearoyl-CoA (n-C18:0CoA)  (cytosol)
   Genes: ECPG_RS17855

14. tetradecanoyl-ACP[acyl-carrier-protein] transferase, EC 2.3.1.180
   CoA + Myristoyl-ACP (n-C14:0ACP) ⇌ acyl carrier protein + Tetradecanoyl-CoA (n-C14:0CoA)  (cytosol)
   Genes: ECPG_RS17855

15. myristoyl-1-acylglycerol-3-phosphate O-acyltransferase, EC 2.3.1.51
   1-tetradecanoyl-sn-glycerol 3-phosphate + Tetradecanoyl-CoA (n-C14:0CoA) → CoA + 1,2-ditetradecanoyl-sn-glycerol 3-phosphate  (cytosol)
   Genes: ECPG_RS08015 or WP_000965712.1

16. CDP-diacylglycerol synthetase (n-C14:0), EC 2.7.7.41
   CTP + H+ + 1,2-ditetradecanoyl-sn-glycerol 3-phosphate → CDP-1,2-ditetradecanoylglycerol + Diphosphate  (cytosol)
   Genes: ECPG_RS00230 or ECPG_RS16265 or WP_000922446.1

17. CDP-Diacylglycerol pyrophostatase (n-C14:0), EC 3.6.1.26
   CDP-1,2-ditetradecanoylglycerol + H2O → CMP + 2 H+ + 1,2-ditetradecanoyl-sn-glycerol 3-phosphate  (cytosol)
   Genes: WP_000708998.1 or ECPG_RS0125085

18. Phosphatidylglycerol synthase (n-C14:0), EC 2.7.8.5
   CDP-1,2-ditetradecanoylglycerol + Glycerol 3-phosphate → CMP + H+ + Phosphatidylglycerophosphate (ditetradecanoyl, n-C14:0)  (cytosol)
   Genes: ECPG_RS13960 or WP_001160187.1 or ECPG_RS16270

19. phosphatidylglycerol phosphate phosphatase (n-C14:0), EC 3.1.3.27
   H2O + Phosphatidylglycerophosphate (ditetradecanoyl, n-C14:0) → Phosphatidylglycerol (ditetradecanoyl, n-C14:0) + phosphate  (cytosol)
   Genes: (ECPG_RS21455 or WP_000154044.1) or (ECPG_RS17050 or WP_001256538.1)

20. myristoyl-cardiolipin synthase, EC 2.7.8.-
   2 Phosphatidylglycerol (ditetradecanoyl, n-C14:0) ⇌ cardiolipin (tetratetradecanoyl, n-C14:0) + Glycerol  (cytosol)
   Genes: ECPG_RS19495 or ECPG_RS17185

21. palmitoyl-cardiolipin synthase, EC 2.7.8.-
   2 Phosphatidylglycerol (dihexadecanoyl, n-C16:0) ⇌ cardiolipin (tetrahexadecanoyl, n-C16:0) + Glycerol  (cytosol)
   Genes: ECPG_RS19495 or ECPG_RS17185

22. stearoyl-cardiolipin synthase, EC 2.7.8.-
   2 Phosphatidylglycerol (dioctadecanoyl, n-C18:0) ⇌ cardiolipin (tetraoctadecanoyl, n-C18:0) + Glycerol  (cytosol)
   Genes: ECPG_RS17185 or ECPG_RS19495

23. anteisopentadecanoyl-cardiolipin synthase, EC 2.7.8.-
   2 Phosphatidylglycerol (12-methyl-tetradecanoyl, anteiso-C15) ⇌ cardiolipin (12-methyl-tetradecanoyl, anteiso-C15) + Glycerol  (cytosol)
   Genes: ECPG_RS17185 or ECPG_RS19495

24. anteisoheptadecanoyl-cardiolipin synthase, EC 2.7.8.-
   2 Phosphatidylglycerol (14-methyl-hexadecanoyl, anteiso-C17) ⇌ cardiolipin (14-methyl-hexadecanoyl, anteiso-C17) + Glycerol  (cytosol)
   Genes: ECPG_RS17185 or ECPG_RS19495

25. isotetradecanoyl-cardiolipin synthase, EC 2.7.8.-
   2 Phosphatidylglycerol (12-methyltridecanoyl, iso-C14) ⇌ cardiolipin (12-methyl-tridecanoyl, iso-C14) + Glycerol  (cytosol)
   Genes: ECPG_RS17185 or ECPG_RS19495

26. isopentadecanoyl-cardiolipin synthase, EC 2.7.8.-
   2 Phosphatidylglycerol (13-methyltetradecanoyl, iso-C15) ⇌ cardiolipin (13-methyl-tetradecanoyl, iso-C15) + Glycerol  (cytosol)
   Genes: ECPG_RS17185 or ECPG_RS19495

27. isohexadecanoyl-cardiolipin synthase, EC 2.7.8.-
   2 Phosphatidylglycerol (14-methylpentadecanoyl, iso-C16) ⇌ cardiolipin (14-methyl-pentadecanoyl, iso-C16) + Glycerol  (cytosol)
   Genes: ECPG_RS19495 or ECPG_RS17185

28. isoheptadecanoyl-cardiolipin synthase, EC 2.7.8.-
   2 Phosphatidylglycerol (15-methyl-hexadecanoyl, iso-C17) ⇌ cardiolipin (15-methyl-hexadecanoyl, iso-C17) + Glycerol  (cytosol)
   Genes: ECPG_RS17185 or ECPG_RS19495

29. Glycerol dehydrogenase, EC 1.1.1.6
   Glycerol + NAD+ → glycerone + H+ + NADH  (cytosol)
   Genes: (WP_000374004.1 or ECPG_RS20670 or ECPG_RS03455) or (ECPG_RS03455 or ECPG_RS20670 or WP_000374004.1)

30. Glycerol Kinase, EC 2.7.1.30
   ATP + Glycerol → ADP + Glycerol 3-phosphate + H+  (cytosol)
   Genes: WP_000136788.1 or ECPG_RS03560

31. glycerol-3-phosphate acyltransferase (C12:0), EC 2.3.1.15
   Dodecanoyl-ACP (n-C12:0ACP) + Glycerol 3-phosphate → 1-acyl-sn-glycerol 3-phosphate(2-) + acyl carrier protein  (cytosol)
   Genes: (WP_001272796.1 or ECPG_RS02955) or (ECPG_RS07795 and ECPG_RS17865)

32. 1-tetradecanoyl-sn-glycerol 3-phosphate O-acyltransferase (n-C12:0), EC 2.3.1.51
   1-acyl-sn-glycerol 3-phosphate(2-) + Dodecanoyl-ACP (n-C12:0ACP) → acyl carrier protein + 1,2-didodecanoyl-sn-glycerol 3-phosphate  (cytosol)
   Genes: ECPG_RS08015 or WP_000965712.1

33. CDP-diacylglycerol synthetase (n-C12:0), EC 2.7.7.41
   CTP + H+ + 1,2-didodecanoyl-sn-glycerol 3-phosphate → CDP-1,2-didodecanoylglycerol + Diphosphate  (cytosol)
   Genes: ECPG_RS00230 or ECPG_RS16265 or WP_000922446.1

34. CDP-Diacylglycerol pyrophostatase (n-C12:0), EC 3.6.1.26
   CDP-1,2-didodecanoylglycerol + H2O → CMP + 2 H+ + 1,2-didodecanoyl-sn-glycerol 3-phosphate  (cytosol)
   Genes: ECPG_RS0125085 or WP_000708998.1

35. Phosphatidylglycerol synthase (n-C12:0), EC 2.7.8.5
   CDP-1,2-didodecanoylglycerol + Glycerol 3-phosphate → CMP + H+ + Phosphatidylglycerophosphate (didodecanoyl, n-C12:0)  (cytosol)
   Genes: ECPG_RS13960 or WP_001160187.1 or ECPG_RS16270

36. phosphatidylglycerol phosphate phosphatase (n-C14:0), EC 3.1.3.27
   H2O + Phosphatidylglycerophosphate (didodecanoyl, n-C12:0) → Phosphatidylglycerol (didodecanoyl, n-C12:0) + phosphate  (cytosol)
   Genes: (WP_000154044.1 or ECPG_RS21455) or (ECPG_RS17050 or WP_001256538.1)

37. Phosphatidylserine syntase (n-C12:0), EC 2.7.8.8
   CDP-1,2-didodecanoylglycerol + L-serine → CMP + H+ + phosphatidylserine (didodecanoyl, n-C12:0)  (cytosol)
   Genes: ECPG_RS10320

38. Phosphatidylserine decarboxylase (n-C12:0), EC 4.1.1.65
   H+ + phosphatidylserine (didodecanoyl, n-C12:0) → CO2 + phosphatidylethanolamine (didodecanoyl, n-C12:0)  (cytosol)
   Genes: ECPG_RS02390

39. Lysophospholipase L1 (2-acylglycerophosphotidate, n-C12:0), EC 3.1.1.5
   1-acyl-sn-glycerol 3-phosphate(2-) + H2O → laurate + Glycerol 3-phosphate + H+  (cytosol)
   Genes: WP_000487654.1 or ECPG_RS04060

40. glycerol-3-phosphate acyltransferase (C14:0), EC 2.3.1.15
   Glycerol 3-phosphate + Myristoyl-ACP (n-C14:0ACP) → 1-tetradecanoyl-sn-glycerol 3-phosphate + acyl carrier protein  (cytosol)
   Genes: (ECPG_RS02955 or WP_001272796.1) or (ECPG_RS17865 and ECPG_RS07795)

41. 1-tetradecanoyl-sn-glycerol 3-phosphate O-acyltransferase (n-C14:0), EC 2.3.1.51
   1-tetradecanoyl-sn-glycerol 3-phosphate + Myristoyl-ACP (n-C14:0ACP) → acyl carrier protein + 1,2-ditetradecanoyl-sn-glycerol 3-phosphate  (cytosol)
   Genes: WP_000965712.1 or ECPG_RS08015

42. Lysophospholipase L1 (2-acylglycerophosphotidate, n-C14:0), EC 3.1.1.5
   1-tetradecanoyl-sn-glycerol 3-phosphate + H2O → Glycerol 3-phosphate + H+ + tetradecanoate (n-C14:0)  (cytosol)
   Genes: ECPG_RS04060 or WP_000487654.1

43. glycerol-3-phosphate acyltransferase (C14:1), EC 2.3.1.15
   Glycerol 3-phosphate + cis-tetradec-7-enoyl-[acyl-carrier protein] (n-C14:1) → 1-tetradec-7-enoyl-sn-glycerol 3-phosphate + acyl carrier protein  (cytosol)
   Genes: (ECPG_RS02955 or WP_001272796.1) or (ECPG_RS07795 and ECPG_RS17865)

44. 1-tetradec-7-enoyl-sn-glycerol 3-phosphate O-acyltransferase (n-C14:1), EC 2.3.1.51
   1-tetradec-7-enoyl-sn-glycerol 3-phosphate + cis-tetradec-7-enoyl-[acyl-carrier protein] (n-C14:1) → acyl carrier protein + 1,2-ditetradec-7-enoyl-sn-glycerol 3-phosphate  (cytosol)
   Genes: WP_000965712.1 or ECPG_RS08015

45. CDP-diacylglycerol synthetase (n-C14:1), EC 2.7.7.41
   CTP + H+ + 1,2-ditetradec-7-enoyl-sn-glycerol 3-phosphate → CDP-1,2-ditetradec-7-enoylglycerol + Diphosphate  (cytosol)
   Genes: ECPG_RS00230 or ECPG_RS16265 or WP_000922446.1

46. CDP-Diacylglycerol pyrophostatase (n-C14:1), EC 3.6.1.26
   CDP-1,2-ditetradec-7-enoylglycerol + H2O → CMP + 2 H+ + 1,2-ditetradec-7-enoyl-sn-glycerol 3-phosphate  (cytosol)
   Genes: WP_000708998.1 or ECPG_RS0125085

47. Phosphatidylglycerol synthase (n-C14:1), EC 2.7.8.5
   CDP-1,2-ditetradec-7-enoylglycerol + Glycerol 3-phosphate → CMP + H+ + Phosphatidylglycerophosphate (ditetradec-7-enoyl, n-C14:1)  (cytosol)
   Genes: ECPG_RS16270 or ECPG_RS13960 or WP_001160187.1

48. phosphatidylglycerol phosphate phosphatase (n-C14:1), EC 3.1.3.27
   H2O + Phosphatidylglycerophosphate (ditetradec-7-enoyl, n-C14:1) → Phosphatidylglycerol (ditetradec-7-enoyl, n-C14:1) + phosphate  (cytosol)
   Genes: (WP_000154044.1 or ECPG_RS21455) or (ECPG_RS17050 or WP_001256538.1)

49. Phosphatidylserine syntase (n-C14:1), EC 2.7.8.8
   CDP-1,2-ditetradec-7-enoylglycerol + L-serine → CMP + H+ + phosphatidylserine (ditetradec-7-enoyl, n-C14:1)  (cytosol)
   Genes: ECPG_RS10320

50. Phosphatidylserine decarboxylase (n-C14:1), EC 4.1.1.65
   H+ + phosphatidylserine (ditetradec-7-enoyl, n-C14:1) → CO2 + phosphatidylethanolamine (ditetradec-7-enoyl, n-C14:1)  (cytosol)
   Genes: ECPG_RS02390

51. Lysophospholipase L1 (2-acylglycerophosphotidate, n-C14:1), EC 3.1.1.5
   1-tetradec-7-enoyl-sn-glycerol 3-phosphate + H2O → Glycerol 3-phosphate + H+ + tetradecenoate (n-C14:1)  (cytosol)
   Genes: WP_000487654.1 or ECPG_RS04060

52. glycerol-3-phosphate acyltransferase (C16:0), EC 2.3.1.15
   Glycerol 3-phosphate + Palmitoyl-ACP (n-C16:0ACP) → 1-hexadecanoyl-sn-glycerol 3-phosphate + acyl carrier protein  (cytosol)
   Genes: (ECPG_RS02955 or WP_001272796.1) or (ECPG_RS17865 and ECPG_RS07795)

53. palmitoyl-1-acylglycerol-3-phosphate O-acyltransferase, EC 2.3.1.51
   1-hexadecanoyl-sn-glycerol 3-phosphate + Palmitoyl-CoA (n-C16:0CoA) → CoA + 1,2-dihexadecanoyl-sn-glycerol 3-phosphate  (cytosol)
   Genes: ECPG_RS08015 or WP_000965712.1

54. CDP-diacylglycerol synthetase (n-C16:0), EC 2.7.7.41
   CTP + H+ + 1,2-dihexadecanoyl-sn-glycerol 3-phosphate → CDP-1,2-dihexadecanoylglycerol + Diphosphate  (cytosol)
   Genes: WP_000922446.1 or ECPG_RS16265 or ECPG_RS00230

55. CDP-Diacylglycerol pyrophostatase (n-C16:0), EC 3.6.1.26
   CDP-1,2-dihexadecanoylglycerol + H2O → CMP + 2 H+ + 1,2-dihexadecanoyl-sn-glycerol 3-phosphate  (cytosol)
   Genes: ECPG_RS0125085 or WP_000708998.1

56. Phosphatidylglycerol synthase (n-C16:0), EC 2.7.8.5
   CDP-1,2-dihexadecanoylglycerol + Glycerol 3-phosphate → CMP + H+ + Phosphatidylglycerophosphate (dihexadecanoyl, n-C16:0)  (cytosol)
   Genes: ECPG_RS16270 or ECPG_RS13960 or WP_001160187.1

57. phosphatidylglycerol phosphate phosphatase (n-C16:0), EC 3.1.3.27
   H2O + Phosphatidylglycerophosphate (dihexadecanoyl, n-C16:0) → Phosphatidylglycerol (dihexadecanoyl, n-C16:0) + phosphate  (cytosol)
   Genes: (ECPG_RS21455 or WP_000154044.1) or (ECPG_RS17050 or WP_001256538.1)

58. Phosphatidylserine syntase (n-C16:0), EC 2.7.8.8
   CDP-1,2-dihexadecanoylglycerol + L-serine → CMP + H+ + phosphatidylserine (dihexadecanoyl, n-C16:0)  (cytosol)
   Genes: ECPG_RS10320

59. Phosphatidylserine decarboxylase (n-C16:0), EC 4.1.1.65
   H+ + phosphatidylserine (dihexadecanoyl, n-C16:0) → CO2 + phosphatidylethanolamine (dihexadecanoyl, n-C16:0)  (cytosol)
   Genes: ECPG_RS02390

60. 1-hexadecanoyl-sn-glycerol 3-phosphate O-acyltransferase (n-C16:0), EC 2.3.1.51
   1-hexadecanoyl-sn-glycerol 3-phosphate + Palmitoyl-ACP (n-C16:0ACP) → acyl carrier protein + 1,2-dihexadecanoyl-sn-glycerol 3-phosphate  (cytosol)
   Genes: WP_000965712.1 or ECPG_RS08015

61. Lysophospholipase L1 (2-acylglycerophosphotidate, n-C16:0), EC 3.1.1.5
   1-hexadecanoyl-sn-glycerol 3-phosphate + H2O → Glycerol 3-phosphate + H+ + Hexadecanoate (n-C16:0)  (cytosol)
   Genes: ECPG_RS04060 or WP_000487654.1

62. glycerol-3-phosphate acyltransferase (C16:1), EC 2.3.1.15
   Glycerol 3-phosphate + cis-hexadec-9-enoyl-[acyl-carrier protein] (n-C16:1) → 1-hexadec-9-enoyl-sn-glycerol 3-phosphate + acyl carrier protein  (cytosol)
   Genes: (ECPG_RS02955 or WP_001272796.1) or (ECPG_RS17865 and ECPG_RS07795)

63. 1-hexadec-7-enoyl-sn-glycerol 3-phosphate O-acyltransferase (n-C16:1), EC 2.3.1.51
   1-hexadec-9-enoyl-sn-glycerol 3-phosphate + cis-hexadec-9-enoyl-[acyl-carrier protein] (n-C16:1) → acyl carrier protein + 1,2-dihexadec-9-enoyl-sn-glycerol 3-phosphate  (cytosol)
   Genes: ECPG_RS08015 or WP_000965712.1

64. CDP-diacylglycerol synthetase (n-C16:1), EC 2.7.7.41
   CTP + H+ + 1,2-dihexadec-9-enoyl-sn-glycerol 3-phosphate → CDP-1,2-dihexadec-9-enoylglycerol + Diphosphate  (cytosol)
   Genes: WP_000922446.1 or ECPG_RS16265 or ECPG_RS00230

65. CDP-Diacylglycerol pyrophostatase (n-C16:1), EC 3.6.1.26
   CDP-1,2-dihexadec-9-enoylglycerol + H2O → CMP + 2 H+ + 1,2-dihexadec-9-enoyl-sn-glycerol 3-phosphate  (cytosol)
   Genes: ECPG_RS0125085 or WP_000708998.1

66. Phosphatidylglycerol synthase (n-C16:1), EC 2.7.8.5
   CDP-1,2-dihexadec-9-enoylglycerol + Glycerol 3-phosphate → CMP + H+ + Phosphatidylglycerophosphate (dihexadec-9-enoyl, n-C16:1)  (cytosol)
   Genes: ECPG_RS16270 or ECPG_RS13960 or WP_001160187.1

67. phosphatidylglycerol phosphate phosphatase (n-C16:1), EC 3.1.3.27
   H2O + Phosphatidylglycerophosphate (dihexadec-9-enoyl, n-C16:1) → Phosphatidylglycerol (dihexadec-9-enoyl, n-C16:1) + phosphate  (cytosol)
   Genes: (WP_000154044.1 or ECPG_RS21455) or (ECPG_RS17050 or WP_001256538.1)

68. Phosphatidylserine syntase (n-C16:1), EC 2.7.8.8
   CDP-1,2-dihexadec-9-enoylglycerol + L-serine → CMP + H+ + phosphatidylserine (dihexadec-9-enoyl, n-C16:1)  (cytosol)
   Genes: ECPG_RS10320

69. Phosphatidylserine decarboxylase (n-C16:1), EC 4.1.1.65
   H+ + phosphatidylserine (dihexadec-9-enoyl, n-C16:1) → CO2 + phosphatidylethanolamine (dihexadec-9enoyl, n-C16:1)  (cytosol)
   Genes: ECPG_RS02390

70. Lysophospholipase L1 (2-acylglycerophosphotidate, n-C16:1), EC 3.1.1.5
   1-hexadec-9-enoyl-sn-glycerol 3-phosphate + H2O → Glycerol 3-phosphate + H+ + Hexadecenoate (n-C16:1)  (cytosol)
   Genes: WP_000487654.1 or ECPG_RS04060

71. glycerol-3-phosphate acyltransferase (C18:0), EC 2.3.1.15
   Glycerol 3-phosphate + Octadecanoyl-ACP (n-C18:0ACP) → 1-octadecanoyl-sn-glycerol 3-phosphate + acyl carrier protein  (cytosol)
   Genes: (ECPG_RS02955 or WP_001272796.1) or (ECPG_RS07795 and ECPG_RS17865)

72. stearoyl-1-acylglycerol-3-phosphate O-acyltransferase, EC 2.3.1.51
   1-octadecanoyl-sn-glycerol 3-phosphate + Stearoyl-CoA (n-C18:0CoA) → CoA + 1,2-dioctadecanoyl-sn-glycerol 3-phosphate  (cytosol)
   Genes: ECPG_RS08015 or WP_000965712.1

73. CDP-diacylglycerol synthetase (n-C18:0), EC 2.7.7.41
   CTP + H+ + 1,2-dioctadecanoyl-sn-glycerol 3-phosphate → CDP-1,2-dioctadecanoylglycerol + Diphosphate  (cytosol)
   Genes: ECPG_RS00230 or ECPG_RS16265 or WP_000922446.1

74. CDP-Diacylglycerol pyrophostatase (n-C18:0), EC 3.6.1.26
   CDP-1,2-dioctadecanoylglycerol + H2O → CMP + 2 H+ + 1,2-dioctadecanoyl-sn-glycerol 3-phosphate  (cytosol)
   Genes: WP_000708998.1 or ECPG_RS0125085

75. Phosphatidylglycerol synthase (n-C18:0), EC 2.7.8.5
   CDP-1,2-dioctadecanoylglycerol + Glycerol 3-phosphate → CMP + H+ + Phosphatidylglycerophosphate (dioctadecanoyl, n-C18:0)  (cytosol)
   Genes: ECPG_RS13960 or WP_001160187.1 or ECPG_RS16270

76. phosphatidylglycerol phosphate phosphatase (n-C18:0), EC 3.1.3.27
   H2O + Phosphatidylglycerophosphate (dioctadecanoyl, n-C18:0) → Phosphatidylglycerol (dioctadecanoyl, n-C18:0) + phosphate  (cytosol)
   Genes: (ECPG_RS21455 or WP_000154044.1) or (WP_001256538.1 or ECPG_RS17050)

77. Phosphatidylserine syntase (n-C18:0), EC 2.7.8.8
   CDP-1,2-dioctadecanoylglycerol + L-serine → CMP + H+ + phosphatidylserine (dioctadecanoyl, n-C18:0)  (cytosol)
   Genes: ECPG_RS10320

78. Phosphatidylserine decarboxylase (n-C18:0), EC 4.1.1.65
   H+ + phosphatidylserine (dioctadecanoyl, n-C18:0) → CO2 + phosphatidylethanolamine (dioctadecanoyl, n-C18:0)  (cytosol)
   Genes: ECPG_RS02390

79. 1-octadecanoyl-sn-glycerol 3-phosphate O-acyltransferase (n-C18:0), EC 2.3.1.51
   1-octadecanoyl-sn-glycerol 3-phosphate + Octadecanoyl-ACP (n-C18:0ACP) → acyl carrier protein + 1,2-dioctadecanoyl-sn-glycerol 3-phosphate  (cytosol)
   Genes: WP_000965712.1 or ECPG_RS08015

80. Lysophospholipase L1 (2-acylglycerophosphotidate, n-C18:0), EC 3.1.1.5
   1-octadecanoyl-sn-glycerol 3-phosphate + H2O → Glycerol 3-phosphate + H+ + octadecanoate (n-C18:0)  (cytosol)
   Genes: ECPG_RS04060 or WP_000487654.1

81. glycerol-3-phosphate acyltransferase (C18:1), EC 2.3.1.15
   Glycerol 3-phosphate + cis-octadec-11-enoyl-[acyl-carrier protein] (n-C18:1) → 1-octadec-11-enoyl-sn-glycerol 3-phosphate + acyl carrier protein  (cytosol)
   Genes: (ECPG_RS02955 or WP_001272796.1) or (ECPG_RS17865 and ECPG_RS07795)

82. 1-octadec-7-enoyl-sn-glycerol 3-phosphate O-acyltransferase (n-C18:1), EC 2.3.1.51
   1-octadec-11-enoyl-sn-glycerol 3-phosphate + cis-octadec-11-enoyl-[acyl-carrier protein] (n-C18:1) → acyl carrier protein + 1,2-dioctadec-11-enoyl-sn-glycerol 3-phosphate  (cytosol)
   Genes: ECPG_RS08015 or WP_000965712.1

83. CDP-diacylglycerol synthetase (n-C18:1), EC 2.7.7.41
   CTP + H+ + 1,2-dioctadec-11-enoyl-sn-glycerol 3-phosphate → CDP-1,2-dioctadec-11-enoylglycerol + Diphosphate  (cytosol)
   Genes: ECPG_RS00230 or WP_000922446.1 or ECPG_RS16265

84. CDP-Diacylglycerol pyrophostatase (n-C18:1), EC 3.6.1.26
   CDP-1,2-dioctadec-11-enoylglycerol + H2O → CMP + 2 H+ + 1,2-dioctadec-11-enoyl-sn-glycerol 3-phosphate  (cytosol)
   Genes: WP_000708998.1 or ECPG_RS0125085

85. Phosphatidylglycerol synthase (n-C18:1), EC 2.7.8.5
   CDP-1,2-dioctadec-11-enoylglycerol + Glycerol 3-phosphate → CMP + H+ + Phosphatidylglycerophosphate (dioctadec-11-enoyl, n-C18:1)  (cytosol)
   Genes: WP_001160187.1 or ECPG_RS13960 or ECPG_RS16270

86. phosphatidylglycerol phosphate phosphatase (n-C18:1), EC 3.1.3.27
   H2O + Phosphatidylglycerophosphate (dioctadec-11-enoyl, n-C18:1) → Phosphatidylglycerol (dioctadec-11-enoyl, n-C18:1) + phosphate  (cytosol)
   Genes: (ECPG_RS21455 or WP_000154044.1) or (WP_001256538.1 or ECPG_RS17050)

87. Phosphatidylserine syntase (n-C18:1), EC 2.7.8.8
   CDP-1,2-dioctadec-11-enoylglycerol + L-serine → CMP + H+ + phosphatidylserine (dioctadec-11-enoyl, n-C18:1)  (cytosol)
   Genes: ECPG_RS10320

88. Phosphatidylserine decarboxylase (n-C18:1), EC 4.1.1.65
   H+ + phosphatidylserine (dioctadec-11-enoyl, n-C18:1) → CO2 + phosphatidylethanolamine (dioctadec-11-enoyl, n-C18:1)  (cytosol)
   Genes: ECPG_RS02390

89. Lysophospholipase L1 (2-acylglycerophosphotidate, n-C18:1), EC 3.1.1.5
   1-octadec-11-enoyl-sn-glycerol 3-phosphate + H2O → Glycerol 3-phosphate + H+ + octadecenoate (n-C18:1)  (cytosol)
   Genes: ECPG_RS04060 or WP_000487654.1

90. anteisopentadecanoyl-glycerol-3-phosphate O-acyltransferase, EC 2.3.1.15
   fa4coa,Anteiso-C15:0 CoA Anteisopentadecanoyl-CoA + Glycerol 3-phosphate + H+ → 1-anteisopentadecanoyl-sn-glycerol 3-phosphate (12-methyl-tetradecanoyl, anteiso-C15) + CoA  (cytosol)
   Genes: (ECPG_RS02955 or WP_001272796.1) or (ECPG_RS07795 and ECPG_RS17865)

91. anteisopentadecanoyl-1-acylglycerol-3-phosphate O-acyltransferase, EC 2.3.1.51
   1-anteisopentadecanoyl-sn-glycerol 3-phosphate (12-methyl-tetradecanoyl, anteiso-C15) + fa4coa,Anteiso-C15:0 CoA Anteisopentadecanoyl-CoA → CoA + H+ + 1,2-dianteisopentadecanoyl-sn-glycerol 3-phosphate (12-methyl-tetradecanoyl, anteiso-C15)  (cytosol)
   Genes: ECPG_RS08015 or WP_000965712.1

92. anteisopentadecanoyl-phosphatidate cytidylyltransferase, EC 2.7.7.41
   CTP + H+ + 1,2-dianteisopentadecanoyl-sn-glycerol 3-phosphate (12-methyl-tetradecanoyl, anteiso-C15) → CDP-1,2-dianteisopentadecanoylglycerol (12-methyl-tetradecanoyl, anteiso-C15) + Diphosphate  (cytosol)
   Genes: ECPG_RS16265 or WP_000922446.1 or ECPG_RS00230

93. anteisopentadecanoyl-CDPdiacylglycerolsn-glycerol-3-phosphate 3-phosphatidyltransferase, EC 2.7.8.5
   CDP-1,2-dianteisopentadecanoylglycerol (12-methyl-tetradecanoyl, anteiso-C15) + Glycerol 3-phosphate → CMP + H+ + Phosphatidylglycerophosphate (12-methyl-tetradecanoyl, anteiso-C15)  (cytosol)
   Genes: ECPG_RS16270 or WP_001160187.1 or ECPG_RS13960

94. anteisopentadecanoyl-Phosphatidylglycerophosphate phosphohydrolase, EC 3.1.3.27
   H2O + Phosphatidylglycerophosphate (12-methyl-tetradecanoyl, anteiso-C15) → Phosphatidylglycerol (12-methyl-tetradecanoyl, anteiso-C15) + phosphate  (cytosol)
   Genes: (WP_000154044.1 or ECPG_RS21455) or (WP_001256538.1 or ECPG_RS17050)

95. anteisopentadecanoyl-CDPdiacylglycerol-serine O-phosphatidyltransferase, EC 2.7.8.8
   CDP-1,2-dianteisopentadecanoylglycerol (12-methyl-tetradecanoyl, anteiso-C15) + L-serine → CMP + H+ + Phosphatidylserine (12-methyl-tetradecanoyl, anteiso-C15)  (cytosol)
   Genes: ECPG_RS10320

96. anteisopentadecanoyl-phosphatidylserine decarboxylase, EC 4.1.1.65
   H+ + Phosphatidylserine (12-methyl-tetradecanoyl, anteiso-C15) → CO2 + Phosphatidylethanolamine (12-methyl-tetradecanoyl, anteiso-C15)  (cytosol)
   Genes: ECPG_RS02390

97. anteisoheptadecanoyl-glycerol-3-phosphate O-acyltransferase, EC 2.3.1.15
   fa12coa,Anteiso-C17:0 CoA Anteisoheptadecanoyl-CoA + Glycerol 3-phosphate → 1-anteisoheptadecanoyl-sn-glycerol 3-phosphate (14-methyl-hexadecanoyl, anteiso-C17) + CoA  (cytosol)
   Genes: (WP_001272796.1 or ECPG_RS02955) or (ECPG_RS07795 and ECPG_RS17865)

98. anteisoheptadecanoyl-1-acylglycerol-3-phosphate O-acyltransferase, EC 2.3.1.51
   1-anteisoheptadecanoyl-sn-glycerol 3-phosphate (14-methyl-hexadecanoyl, anteiso-C17) + fa12coa,Anteiso-C17:0 CoA Anteisoheptadecanoyl-CoA → CoA + 1,2-dianteisoheptadecanoyl-sn-glycerol 3-phosphate (14-methyl-hexadecanoyl, anteiso-C17)  (cytosol)
   Genes: WP_000965712.1 or ECPG_RS08015

99. anteisoheptadecanoyl-phosphatidate cytidylyltransferase, EC 2.7.7.41
   CTP + H+ + 1,2-dianteisoheptadecanoyl-sn-glycerol 3-phosphate (14-methyl-hexadecanoyl, anteiso-C17) → CDP-1,2-dianteisoheptadecanoylglycerol (14-methyl-hexadecanoyl, anteiso-C17) + Diphosphate  (cytosol)
   Genes: ECPG_RS00230 or ECPG_RS16265 or WP_000922446.1

100. anteisoheptadecanoyl-CDPdiacylglycerolsn-glycerol-3-phosphate 3-phosphatidyltransferase, EC 2.7.8.5
   CDP-1,2-dianteisoheptadecanoylglycerol (14-methyl-hexadecanoyl, anteiso-C17) + Glycerol 3-phosphate → CMP + H+ + Phosphatidylglycerophosphate (14-methyl-hexadecanoyl, anteiso-C17)  (cytosol)
   Genes: ECPG_RS16270 or ECPG_RS13960 or WP_001160187.1

101. anteisoheptadecanoyl-Phosphatidylglycerophosphate phosphohydrolase, EC 3.1.3.27
   H2O + Phosphatidylglycerophosphate (14-methyl-hexadecanoyl, anteiso-C17) → Phosphatidylglycerol (14-methyl-hexadecanoyl, anteiso-C17) + phosphate  (cytosol)
   Genes: (WP_000154044.1 or ECPG_RS21455) or (WP_001256538.1 or ECPG_RS17050)

102. anteisoheptadecanoyl-CDPdiacylglycerol-serine O-phosphatidyltransferase, EC 2.7.8.8
   CDP-1,2-dianteisoheptadecanoylglycerol (14-methyl-hexadecanoyl, anteiso-C17) + L-serine → CMP + H+ + Phosphatidylserine (14-methyl-hexadecanoyl, anteiso-C17)  (cytosol)
   Genes: ECPG_RS10320

103. anteisoheptadecanoyl-phosphatidylserine decarboxylase, EC 4.1.1.65
   H+ + Phosphatidylserine (14-methyl-hexadecanoyl, anteiso-C17) → CO2 + Phosphatidylethanolamine (14-methyl-hexadecanoyl, anteiso-C17)  (cytosol)
   Genes: ECPG_RS02390